One subsystem of Path2Models BMID000000141497, a genome-scale metabolic model of Acidithiobacillus ferrooxidans (strain ATCC 23270 / DSM 14882 / NCIB 8455): 40 reactions and 62 genes.
The model assigns no subsystems; reactions are grouped by the KEGG pathway of their KEGG reaction, so a group may be only a fragment of its pathway. Arrows are two-way because the pipeline did not curate directions.

reaction | equation | compartment | EC | gene rule | PMID
D-fructose-1,6-bisphosphate D-glyceraldehyde-3-phosphate-lyase (glycerone-phosphate-forming) | D-fructofuranose 1,6-bisphosphate(4-) ⇌ D-glyceraldehyde 3-phosphate + glycerone phosphate | intracellular | 4.1.2.13 | AFE_RS07785 or AFE_RS08365 or fba or MetaCyc_GH3S_1672_MONOMER or MetaCyc_GH3S_1798_MONOMER or MetaCyc_GH3S_3243_MONOMER | -
D-glyceraldehyde-3-phosphate:NAD+ oxidoreductase (phosphorylating) | H(+) + NADH(2-) + 3-phosphonato-D-glyceroyl phosphate(4-) ⇌ D-glyceraldehyde 3-phosphate + NAD(+) + phosphate | intracellular | 1.2.1.12, 1.2.1.13, 1.2.1.59 | gap or MetaCyc_GH3S_3246_MONOMER | -
D-glyceraldehyde-3-phosphate aldose-ketose-isomerase | glycerone phosphate ⇌ D-glyceraldehyde 3-phosphate | intracellular | 5.3.1.1 | tpiA or MetaCyc_GH3S_2628_MONOMER | -
D-glyceraldehyde-3-phosphate:NADP+ oxidoreductase (phosphorylating) | H(+) + 3-phosphonato-D-glyceroyl phosphate(4-) + NADPH ⇌ NADP(+) + D-glyceraldehyde 3-phosphate + phosphate | intracellular | 1.2.1.13, 1.2.1.59 | gap or MetaCyc_GH3S_3246_MONOMER | -
Acetaldehyde:NADP+ oxidoreductase | H2O + NADP(+) + acetaldehyde ⇌ 2 H(+) + acetate + NADPH | intracellular | 1.2.1.3, 1.2.1.4, 1.2.1.5 | adh or exaC | -
Acetaldehyde:NAD+ oxidoreductase | H2O + acetaldehyde + NAD(+) ⇌ 2 H(+) + NADH(2-) + acetate | intracellular | 1.17.1.4, 1.2.1.18, 1.2.1.19, 1.2.1.21, 1.2.1.22, 1.2.1.24, 1.2.1.28, 1.2.1.3, 1.2.1.31, 1.2.1.32, 1.2.1.36, 1.2.1.39, 1.2.1.41, 1.2.1.46, 1.2.1.47, 1.2.1.48, 1.2.1.5, 1.2.1.69, 1.2.1.8, 1.5.1.12 | adh or exaC or MetaCyc_GH3S_950_MONOMER or MetaCyc_GH3S_1738_MONOMER or MetaCyc_GH3S_2126_MONOMER | -
Acetate:CoA ligase (AMP-forming) | diphosphate(3-) + AMP + acetyl-CoA(4-) ⇌ CoA + acetate + ATP | intracellular | 6.2.1.1 | acs or MetaCyc_GH3S_1965_MONOMER | -
Acetate:CoA ligase (ADP-forming) | CoA + acetate + ATP ⇌ acetyl-CoA(4-) + ADP + phosphate | intracellular | 6.2.1.13 | acs | -
pyruvate:ferredoxin 2-oxidoreductase (CoA-acetylating) | H(+) + CO(2) + reduced ferredoxin + acetyl-CoA(4-) ⇌ CoA + oxidized ferredoxin + pyruvate | intracellular | 1.2.7.-, 1.2.7.1 | AFE_RS04490 or AFE_RS08405 or AFE_RS08410 or AFE_RS08760 or AFE_RS14065 or AFE_RS14070 or pdhA | -
pyruvate:thiamin diphosphate acetaldehydetransferase (decarboxylating) | H(+) + H(+) + pyruvate + Thiamine diphosphate ⇌ CO(2) + 2-Hydroxyethyl-ThPP | intracellular | 1.2.4.1, 2.2.1.6, 4.1.1.1 | AFE_RS08405 or AFE_RS08410 or AFE_RS14070 or pdhA or ilvB or ilvN or AFE_RS04490 or AFE_RS08760 or AFE_RS14065 or MetaCyc_GH3S_3064_MONOMER or MetaCyc_GH3S_3065_MONOMER | -
R03270 | H(+) + [Dihydrolipoyllysine-residue acetyltransferase] S-acetyldihydrolipoyllysine + Thiamine diphosphate ⇌ 2-Hydroxyethyl-ThPP + Enzyme N6-(lipoyl)lysine | intracellular | 1.2.4.1 | AFE_RS08405 or AFE_RS08410 or AFE_RS14070 or pdhA or AFE_RS04490 or AFE_RS08760 or AFE_RS14065 | -
enzyme N6-(dihydrolipoyl)lysine:NAD+ oxidoreductase | H(+) + NADH(2-) + Enzyme N6-(lipoyl)lysine ⇌ dihydrolipoylprotein + NAD(+) | intracellular | 1.8.1.4 | AFE_RS04490 or AFE_RS08760 or AFE_RS14065 or AFE_RS08405 or AFE_RS08410 or AFE_RS14070 or pdhA | -
acetyl-CoA:enzyme N6-(dihydrolipoyl)lysine S-acetyltransferase | dihydrolipoylprotein + acetyl-CoA(4-) ⇌ CoA + [Dihydrolipoyllysine-residue acetyltransferase] S-acetyldihydrolipoyllysine | intracellular | 2.3.1.12 | AFE_RS04490 or AFE_RS08405 or AFE_RS08410 or AFE_RS08760 or AFE_RS14065 or AFE_RS14070 or pdhA | -
ethanol:NAD+ oxidoreductase | H(+) + NADH(2-) + acetaldehyde ⇌ ethanol + NAD(+) | intracellular | 1.1.1.1, 1.1.1.6, 1.1.1.71, 1.1.1.78 | AFE_RS03295 or AFE_RS09635 | -
Ethanol:NADP+ oxidoreductase | H(+) + NADPH + acetaldehyde ⇌ ethanol + NADP(+) | intracellular | 1.1.1.1, 1.1.1.184, 1.1.1.191, 1.1.1.2, 1.1.1.21, 1.1.1.215, 1.1.1.263, 1.1.1.265, 1.1.1.283, 1.1.1.71, 1.1.1.72, 1.1.1.79, 1.1.1.91 | AFE_RS03295 or AFE_RS09635 or MetaCyc_GH3S_846_MONOMER | -
ethanol:cytochrome c oxidoreductase | 2 H(+) + 2 ferrocytochrome c + acetaldehyde ⇌ 2 ferricytochrome c + ethanol | intracellular | 1.1.2.8 | AFE_RS03295 or AFE_RS09635 | -
ethanol:cytochrome c oxidoreductase | 2 H(+) + 2 a reduced cytochrome cL + acetaldehyde ⇌ ethanol + 2 Cytochrome cL | intracellular | 1.1.2.7 | AFE_RS03295 or AFE_RS09635 | -
(S)-Lactate:NAD+ oxidoreductase | H(+) + NADH(2-) + pyruvate ⇌ (S)-lactate + NAD(+) | intracellular | 1.1.1.27 | MetaCyc_GH3S_2995_MONOMER | -
ATP:oxaloacetate carboxy-lyase (transphosphorylating;phosphoenolpyruvate-forming) | CO(2) + ADP + phosphoenolpyruvate ⇌ ATP + oxaloacetate | intracellular | 4.1.1.49 | ppc | -
GTP:oxaloacetate carboxy-lyase (adding GTP;phosphoenolpyruvate-forming) | H(+) + oxaloacetate + GTP ⇌ CO(2) + GDP(2-) + phosphoenolpyruvate | intracellular | 4.1.1.32 | ppc | -
ITP:oxaloacetate carboxy-lyase (adding ITP; phosphoenolpyruvate-forming) | H(+) + CO(2) + phosphoenolpyruvate + IDP ⇌ ITP(3-) + oxaloacetate | intracellular | 4.1.1.32, 4.1.1.49 | ppc | -
ATP:pyruvate 2-O-phosphotransferase | pyruvate + ATP ⇌ H(+) + ADP + phosphoenolpyruvate | intracellular | 2.7.1.40 | AFE_RS03555 or pyk or pyk or ndk or ppsA or AFE_RS11080 or MetaCyc_GH3S_750_MONOMER or MetaCyc_GH3S_1797_MONOMER or MetaCyc_GH3S_3244_MONOMER | -
2-phospho-D-glycerate hydro-lyase (phosphoenolpyruvate-forming) | H2O + phosphoenolpyruvate ⇌ 2-phospho-D-glycerate | intracellular | 4.2.1.11 | eno or MetaCyc_GH3S_849_MONOMER | -
2-Phospho-D-glycerate 2,3-phosphomutase | 3-phospho-D-glycerate ⇌ 2-phospho-D-glycerate | intracellular | 5.4.2.1, 5.4.2.4 | AFE_RS00715 or gpmI or AFE_RS02915 or gpmI or MetaCyc_GH3S_155_MONOMER or MetaCyc_GH3S_620_MONOMER or MetaCyc_GH3S_526_MONOMER or MetaCyc_GH3S_1811_MONOMER | -
ATP:D-fructose-6-phosphate 1-phosphotransferase | H(+) + D-fructofuranose 1,6-bisphosphate(4-) + ADP ⇌ ATP + beta-D-fructofuranose 6-phosphate(2-) | intracellular | 2.7.1.11 | AFE_RS08380 or AFE_RS00885 or glpX | -
D-Fructose-1,6-bisphosphate 1-phosphohydrolase | H2O + D-fructofuranose 1,6-bisphosphate(4-) ⇌ beta-D-fructofuranose 6-phosphate(2-) + phosphate | intracellular | 3.1.3.11 | AFE_RS00885 or glpX or AFE_RS08380 or MetaCyc_GH3S_189_MONOMER or MetaCyc_GH3S_3248_MONOMER | -
alpha-D-Glucose 6-phosphate ketol-isomerase | beta-D-fructofuranose 6-phosphate(2-) ⇌ alpha-D-glucose 6-phosphate(2-) | intracellular | 5.3.1.9 | pgi or MetaCyc_GH3S_2919_MONOMER | -
alpha-D-Glucose 1-phosphate 1,6-phosphomutase | alpha-D-glucose 6-phosphate(2-) ⇌ alpha-D-glucose 1-phosphate(2-) | intracellular | 5.4.2.10, 5.4.2.2, 5.4.2.5, 5.4.2.6, 5.4.2.8 | AFE_RS10685 or MetaCyc_GH3S_2319_MONOMER | -
alpha-D-Glucose 6-phosphate ketol-isomerase | alpha-D-glucose 6-phosphate(2-) ⇌ beta-D-glucose 6-phosphate(2-) | intracellular | 5.1.3.15, 5.3.1.9 | pgi | -
D-glucose-6-phosphate aldose-ketose-isomerase | beta-D-fructofuranose 6-phosphate(2-) ⇌ beta-D-glucose 6-phosphate(2-) | intracellular | 5.3.1.9 | pgi or MetaCyc_GH3S_2919_MONOMER | -
ATP:beta-D-glucose 6-phosphotransferase | H(+) + beta-D-glucose 6-phosphate(2-) + ADP ⇌ beta-D-glucose + ATP | intracellular | 2.7.1.1, 2.7.1.2 | AFE_RS13045 | -
Polyphosphate:D-glucose 6-phosphotransferase | beta-D-glucose + an oligophosphate ⇌ an oligophosphate + beta-D-glucose 6-phosphate(2-) | intracellular | 2.7.1.63 | AFE_RS13045 | -
Polyphosphate:D-glucose 6-phosphotransferase | an oligophosphate + alpha-D-glucose ⇌ an oligophosphate + alpha-D-glucose 6-phosphate(2-) | intracellular | 2.7.1.63 | AFE_RS13045 | -
ATP:alpha-D-glucose 6-phosphotransferase | H(+) + alpha-D-glucose 6-phosphate(2-) + ADP ⇌ ATP + alpha-D-glucose | intracellular | 2.7.1.1, 2.7.1.2 | AFE_RS13045 | -
alpha-D-Glucose 6-phosphate phosphohydrolase | H2O + alpha-D-glucose 6-phosphate(2-) ⇌ phosphate + alpha-D-glucose | intracellular | 3.1.3.9 | AFE_RS13045 | -
ADP:D-glucose 6-phosphotransferase | H(+) + AMP + alpha-D-glucose 6-phosphate(2-) ⇌ ADP + alpha-D-glucose | intracellular | 2.7.1.147 | AFE_RS13045 | -
D-glucose 1-epimerase | beta-D-glucose ⇌ alpha-D-glucose | intracellular | 5.1.3.3 | - | -
ADP:D-glucose 6-phosphotransferase | H(+) + AMP + beta-D-glucose 6-phosphate(2-) ⇌ beta-D-glucose + ADP | intracellular | 2.7.1.147 | AFE_RS13045 | -
ADP:D-fructose-6-phosphate 1-phosphotransferase | H(+) + AMP + D-fructofuranose 1,6-bisphosphate(4-) ⇌ ADP + beta-D-fructofuranose 6-phosphate(2-) | intracellular | 2.7.1.146 | AFE_RS00885 or AFE_RS08380 or glpX | -
ATP:3-phospho-D-glycerate 1-phosphotransferase | 3-phosphonato-D-glyceroyl phosphate(4-) + ADP ⇌ 3-phospho-D-glycerate + ATP | intracellular | 2.7.2.3 | AFE_RS14895 or MetaCyc_GH3S_3245_MONOMER | -

Genes: AFE_RS07785, AFE_RS08365, fba, MetaCyc_GH3S_1672_MONOMER, MetaCyc_GH3S_1798_MONOMER, MetaCyc_GH3S_3243_MONOMER, adh, exaC, MetaCyc_GH3S_950_MONOMER, MetaCyc_GH3S_1738_MONOMER, MetaCyc_GH3S_2126_MONOMER, AFE_RS03295, AFE_RS09635, AFE_RS08405, AFE_RS08410, AFE_RS14070, pdhA, ilvB, ilvN, AFE_RS04490, AFE_RS08760, AFE_RS14065, MetaCyc_GH3S_3064_MONOMER, MetaCyc_GH3S_3065_MONOMER, AFE_RS03555, pyk, ndk, ppsA, AFE_RS11080, MetaCyc_GH3S_750_MONOMER, MetaCyc_GH3S_1797_MONOMER, MetaCyc_GH3S_3244_MONOMER, eno, MetaCyc_GH3S_849_MONOMER, AFE_RS00715, gpmI, AFE_RS02915, MetaCyc_GH3S_155_MONOMER, MetaCyc_GH3S_620_MONOMER, MetaCyc_GH3S_526_MONOMER, MetaCyc_GH3S_1811_MONOMER, gap, MetaCyc_GH3S_3246_MONOMER, tpiA, MetaCyc_GH3S_2628_MONOMER, AFE_RS08380, AFE_RS00885, glpX, MetaCyc_GH3S_189_MONOMER, MetaCyc_GH3S_3248_MONOMER, pgi, MetaCyc_GH3S_2919_MONOMER, AFE_RS10685, MetaCyc_GH3S_2319_MONOMER, AFE_RS13045, AFE_RS14895, MetaCyc_GH3S_3245_MONOMER, acs, MetaCyc_GH3S_1965_MONOMER, ppc, MetaCyc_GH3S_846_MONOMER, MetaCyc_GH3S_2995_MONOMER

Subsystem: Glycolysis / Gluconeogenesis